Limosilactobacillus_frumenti_MAG_01_testmultiplegenomes (TheMEMOLab/SalmonMicrobialGenomeAtlas_SMGA): Alanine and aspartate metabolism
Organism: Limosilactobacillus frumenti
9 reactions and 14 genes.

- L-alanine ⇌ D-alanine in the cytosol. Alanine Racemase (EC 5.1.1.1), encoded by Limosilactobacillus_frumenti_MAG_01__testmultiplegenomes.RAST.CDS.786 or Limosilactobacillus_frumenti_MAG_01__testmultiplegenomes.RAST.CDS.393.
- 2 D-alanine + ATP → ADP + D-Alanyl-D-alanine + H+ + phosphate in the cytosol. D-alanine--D-alanine ligase (EC 6.3.2.4), encoded by Limosilactobacillus_frumenti_MAG_01__testmultiplegenomes.RAST.CDS.1262 or Limosilactobacillus_frumenti_MAG_01__testmultiplegenomes.RAST.CDS.1126.
- D-aspartate ⇌ L-aspartate in the cytosol. aspartase racemase (EC 5.1.1.13), encoded by Limosilactobacillus_frumenti_MAG_01__testmultiplegenomes.RAST.CDS.393.
- L-aspartate + ATP + L-citrulline → AMP + N(omega)-(L-Arginino)succinate + H+ + Diphosphate in the cytosol. Argininosuccinate Synthase (EC 6.3.4.5), encoded by Limosilactobacillus_frumenti_MAG_01__testmultiplegenomes.RAST.CDS.958.
- N(omega)-(L-Arginino)succinate ⇌ L-arginine + Fumarate in the cytosol. Argininosuccinate Lyase (EC 4.3.2.1), encoded by Limosilactobacillus_frumenti_MAG_01__testmultiplegenomes.RAST.CDS.959.
- L-aspartate + ATP + L-glutamine + H2O → AMP + L-asparagine + L-glutamate + H+ + Diphosphate in the cytosol. Asparagine Synthase (Glutamine-Hydrolysing) (EC 6.3.5.4), encoded by Limosilactobacillus_frumenti_MAG_01__testmultiplegenomes.RAST.CDS.560.
- L-asparagine + H2O → L-aspartate + Ammonium in the cytosol. L-Asparagine Amidohydrolase / Cyanoamino Acid Metabolism / Nitrogen Metabolism Ec:3.5.1.1 Ec:3.5.1.38, encoded by Limosilactobacillus_frumenti_MAG_01__testmultiplegenomes.RAST.CDS.557.
- L-aspartate + ATP + Ammonium → AMP + L-asparagine + H+ + Diphosphate in the cytosol. asparagine synthetase (EC 6.3.1.1, 6.3.5.4), encoded by Limosilactobacillus_frumenti_MAG_01__testmultiplegenomes.RAST.CDS.539.
- 2-Oxoglutarate + L-aspartate ⇌ L-glutamate + Oxaloacetate in the cytosol. Aspartate Transaminase (EC 2.6.1.1), encoded by Limosilactobacillus_frumenti_MAG_01__testmultiplegenomes.RAST.CDS.556 or (Limosilactobacillus_frumenti_MAG_01__testmultiplegenomes.RAST.CDS.1468 or Limosilactobacillus_frumenti_MAG_01__testmultiplegenomes.RAST.CDS.721 or Limosilactobacillus_frumenti_MAG_01__testmultiplegenomes.RAST.CDS.1473 or Limosilactobacillus_frumenti_MAG_01__testmultiplegenomes.RAST.CDS.675).

Genes: Limosilactobacillus_frumenti_MAG_01__testmultiplegenomes.RAST.CDS.1262, Limosilactobacillus_frumenti_MAG_01__testmultiplegenomes.RAST.CDS.1126, Limosilactobacillus_frumenti_MAG_01__testmultiplegenomes.RAST.CDS.786, Limosilactobacillus_frumenti_MAG_01__testmultiplegenomes.RAST.CDS.393, Limosilactobacillus_frumenti_MAG_01__testmultiplegenomes.RAST.CDS.959, Limosilactobacillus_frumenti_MAG_01__testmultiplegenomes.RAST.CDS.958, Limosilactobacillus_frumenti_MAG_01__testmultiplegenomes.RAST.CDS.560, Limosilactobacillus_frumenti_MAG_01__testmultiplegenomes.RAST.CDS.539, Limosilactobacillus_frumenti_MAG_01__testmultiplegenomes.RAST.CDS.556, Limosilactobacillus_frumenti_MAG_01__testmultiplegenomes.RAST.CDS.1468, Limosilactobacillus_frumenti_MAG_01__testmultiplegenomes.RAST.CDS.721, Limosilactobacillus_frumenti_MAG_01__testmultiplegenomes.RAST.CDS.1473, Limosilactobacillus_frumenti_MAG_01__testmultiplegenomes.RAST.CDS.675, Limosilactobacillus_frumenti_MAG_01__testmultiplegenomes.RAST.CDS.557